One subsystem of ecModel_batch (SysBioChalmers/EnzymeConstrained_humanModels), a genome-scale metabolic model of Homo sapiens: 3107 reactions and 348 genes (part 6 of 13).

1139. HMR_5829
   glycine [extracellular] + Na+ [extracellular] + ornithine [cytosol] => glycine [cytosol] + Na+ [cytosol] + ornithine [extracellular]
   Genes: SLC7A6

1140. HMR_5737
   glycine [cytosol] + Na+ [extracellular] + proline [extracellular] => glycine [extracellular] + Na+ [cytosol] + proline [cytosol]
   Genes: SLC7A6

1141. HMR_5831
   citrulline [cytosol] + glycine [extracellular] + Na+ [extracellular] => citrulline [extracellular] + glycine [cytosol] + Na+ [cytosol]
   Genes: SLC7A6

1142. HMR_5767
   glycine [cytosol] + Na+ [extracellular] + valine [extracellular] => glycine [extracellular] + Na+ [cytosol] + valine [cytosol]
   Genes: SLC7A6

1143. HMR_6371
   glycine [extracellular] + H+ [extracellular] => glycine [cytosol] + H+ [cytosol]
   Genes: SLC36A1 or SLC36A4

1144. HMR_5782
   glycine [cytosol] + Na+ [extracellular] + threonine [extracellular] => glycine [extracellular] + Na+ [cytosol] + threonine [cytosol]
   Genes: SLC7A6

1145. HMR_9606
   glycine [extracellular] + H+ [cytosol] + Na+ [extracellular] => glycine [cytosol] + H+ [extracellular] + Na+ [cytosol]
   Genes: SLC38A5

1146. HMR_5812
   glycine [cytosol] + isoleucine [extracellular] + Na+ [extracellular] => glycine [extracellular] + isoleucine [cytosol] + Na+ [cytosol]
   Genes: SLC7A6

1147. (reversible)
   glycine [extracellular] + serine [cytosol] => glycine [cytosol] + serine [extracellular]
   Genes: SLC7A5 or SLC3A2

1148. (reversible)
   glutamine [extracellular] + glycine [cytosol] => glutamine [cytosol] + glycine [extracellular]
   Genes: SLC7A5

1149. HMR_5739
   glutamine [cytosol] + Na+ [extracellular] + proline [extracellular] => glutamine [extracellular] + Na+ [cytosol] + proline [cytosol]
   Genes: SLC7A6

1150. HMR_6380
   glutamine [extracellular] + H+ [cytosol] + Na+ [extracellular] => glutamine [cytosol] + H+ [extracellular] + Na+ [cytosol]
   Genes: SLC38A5 or SLC38A1 or SLC38A2

1151. HMR_5769
   glutamine [cytosol] + Na+ [extracellular] + valine [extracellular] => glutamine [extracellular] + Na+ [cytosol] + valine [cytosol]
   Genes: SLC7A6

1152. Transport of Glutamine by Y+Lat1 Or Y+Lat2 with Symporter of H
   arginine [cytosol] + glutamine [extracellular] + H+ [extracellular] => arginine [extracellular] + glutamine [cytosol] + H+ [cytosol]
   Genes: (SLC7A6 and SLC3A2) or (SLC7A7 and SLC3A2)

1153. HMR_5784
   glutamine [cytosol] + Na+ [extracellular] + threonine [extracellular] => glutamine [extracellular] + Na+ [cytosol] + threonine [cytosol]
   Genes: SLC7A6 or SLC1A5

1154. (reversible)
   glutamine [extracellular] => glutamine [cytosol]
   Genes: SLC7A2 or SLC7A5 or SLC36A1 or SLC7A1 or SLC43A1 or SLC7A7 or SLC43A2

1155. HMR_5799
   glutamine [cytosol] + homoserine [extracellular] + Na+ [extracellular] => glutamine [extracellular] + homoserine [cytosol] + Na+ [cytosol]
   Genes: SLC7A6

1156. (reversible)
   glutamine [extracellular] + serine [cytosol] => glutamine [cytosol] + serine [extracellular]
   Genes: SLC7A5 or SLC3A2

1157. HMR_5814
   glutamine [cytosol] + isoleucine [extracellular] + Na+ [extracellular] => glutamine [extracellular] + isoleucine [cytosol] + Na+ [cytosol]
   Genes: SLC7A6

1158. (reversible)
   glutamine [extracellular] + methionine [cytosol] => glutamine [cytosol] + methionine [extracellular]
   Genes: SLC7A5

1159. HMR_5521
   homoserine [cytosol] + methionine [extracellular] => homoserine [extracellular] + methionine [cytosol]
   Genes: SLC7A5

1160. HMR_5800
   homoserine [extracellular] + Na+ [extracellular] + serine [cytosol] => homoserine [cytosol] + Na+ [cytosol] + serine [extracellular]
   Genes: SLC7A6

1161. HMR_5441
   homoserine [cytosol] => homoserine [extracellular]
   Genes: SLC43A1

1162. HMR_5801
   homoserine [extracellular] + methionine [cytosol] + Na+ [extracellular] => homoserine [cytosol] + methionine [extracellular] + Na+ [cytosol]
   Genes: SLC7A6

1163. HMR_5510
   homoserine [cytosol] + serine [extracellular] => homoserine [extracellular] + serine [cytosol]
   Genes: SLC7A5

1164. HMR_5802
   homoserine [extracellular] + Na+ [extracellular] + tryptophan [cytosol] => homoserine [cytosol] + Na+ [cytosol] + tryptophan [extracellular]
   Genes: SLC7A6

1165. HMR_5531
   homoserine [cytosol] + tryptophan [extracellular] => homoserine [extracellular] + tryptophan [cytosol]
   Genes: SLC7A5

1166. HMR_5803
   homoserine [extracellular] + Na+ [extracellular] + phenylalanine [cytosol] => homoserine [cytosol] + Na+ [cytosol] + phenylalanine [extracellular]
   Genes: SLC7A6

1167. HMR_5540
   homoserine [cytosol] + phenylalanine [extracellular] => homoserine [extracellular] + phenylalanine [cytosol]
   Genes: SLC7A5

1168. HMR_5804
   homoserine [extracellular] + Na+ [extracellular] + tyrosine [cytosol] => homoserine [cytosol] + Na+ [cytosol] + tyrosine [extracellular]
   Genes: SLC7A6

1169. HMR_5548
   homoserine [cytosol] + tyrosine [extracellular] => homoserine [extracellular] + tyrosine [cytosol]
   Genes: SLC7A5

1170. HMR_5806
   homoserine [extracellular] + leucine [cytosol] + Na+ [extracellular] => homoserine [cytosol] + leucine [extracellular] + Na+ [cytosol]
   Genes: SLC7A6

1171. HMR_5566
   homoserine [cytosol] + proline [extracellular] => homoserine [extracellular] + proline [cytosol]
   Genes: SLC7A5

1172. HMR_5807
   homoserine [extracellular] + Na+ [extracellular] + proline [cytosol] => homoserine [cytosol] + Na+ [cytosol] + proline [extracellular]
   Genes: SLC7A6

1173. HMR_5573
   homoserine [cytosol] + valine [extracellular] => homoserine [extracellular] + valine [cytosol]
   Genes: SLC7A5

1174. HMR_5809
   homoserine [extracellular] + Na+ [extracellular] + valine [cytosol] => homoserine [cytosol] + Na+ [cytosol] + valine [extracellular]
   Genes: SLC7A6

1175. HMR_5575
   homoserine [cytosol] + threonine [extracellular] => homoserine [extracellular] + threonine [cytosol]
   Genes: SLC7A5

1176. HMR_5810
   homoserine [extracellular] + Na+ [extracellular] + threonine [cytosol] => homoserine [cytosol] + Na+ [cytosol] + threonine [extracellular]
   Genes: SLC7A6

1177. HMR_5577
   homoserine [cytosol] + isoleucine [extracellular] => homoserine [extracellular] + isoleucine [cytosol]
   Genes: SLC7A5

1178. HMR_5811
   homoserine [extracellular] + isoleucine [cytosol] + Na+ [extracellular] => homoserine [cytosol] + isoleucine [extracellular] + Na+ [cytosol]
   Genes: SLC7A6

1179. HMR_5645
   homoserine [cytosol] + Na+ [extracellular] + serine [extracellular] => homoserine [extracellular] + Na+ [cytosol] + serine [cytosol]
   Genes: SLC7A6 or SLC7A5

1180. HMR_5897
   homoserine [extracellular] + lysine [cytosol] + Na+ [extracellular] => homoserine [cytosol] + lysine [extracellular] + Na+ [cytosol]
   Genes: SLC7A6

1181. HMR_5660
   homoserine [cytosol] + methionine [extracellular] + Na+ [extracellular] => homoserine [extracellular] + methionine [cytosol] + Na+ [cytosol]
   Genes: SLC7A6 or SLC7A5

1182. HMR_5898
   arginine [cytosol] + homoserine [extracellular] + Na+ [extracellular] => arginine [extracellular] + homoserine [cytosol] + Na+ [cytosol]
   Genes: SLC7A6

1183. HMR_5675
   homoserine [cytosol] + Na+ [extracellular] + tryptophan [extracellular] => homoserine [extracellular] + Na+ [cytosol] + tryptophan [cytosol]
   Genes: SLC7A6 or SLC7A5

1184. HMR_5899
   homoserine [extracellular] + Na+ [extracellular] + ornithine [cytosol] => homoserine [cytosol] + Na+ [cytosol] + ornithine [extracellular]
   Genes: SLC7A6

1185. HMR_5690
   homoserine [cytosol] + Na+ [extracellular] + phenylalanine [extracellular] => homoserine [extracellular] + Na+ [cytosol] + phenylalanine [cytosol]
   Genes: SLC7A6

1186. HMR_5900
   histidine [cytosol] + homoserine [extracellular] + Na+ [extracellular] => histidine [extracellular] + homoserine [cytosol] + Na+ [cytosol]
   Genes: SLC7A6

1187. Transport of Histidine by Y+Lat1 Or Y+Lat2 with Symporter of H
   arginine [cytosol] + H+ [extracellular] + histidine [extracellular] => arginine [extracellular] + H+ [cytosol] + histidine [cytosol]
   Genes: (SLC7A6 and SLC3A2) or (SLC7A7 and SLC3A2)

1188. HMR_5845
   histidine [cytosol] + Na+ [extracellular] + serine [extracellular] => histidine [extracellular] + Na+ [cytosol] + serine [cytosol]
   Genes: SLC7A6

1189. (reversible)
   histidine [extracellular] => histidine [cytosol]
   Genes: SLC7A2 or SLC7A5 or SLC36A1 or SLC7A1 or SLC43A1 or SLC7A7 or SLC43A2

1190. HMR_5850
   histidine [cytosol] + methionine [extracellular] + Na+ [extracellular] => histidine [extracellular] + methionine [cytosol] + Na+ [cytosol]
   Genes: SLC7A6

1191. (reversible)
   histidine [extracellular] + lysine [cytosol] => histidine [cytosol] + lysine [extracellular]
   Genes: SLC7A6 or SLC7A5

1192. HMR_5855
   histidine [cytosol] + Na+ [extracellular] + tryptophan [extracellular] => histidine [extracellular] + Na+ [cytosol] + tryptophan [cytosol]
   Genes: SLC7A6

1193. (reversible)
   histidine [extracellular] + ornithine [cytosol] => histidine [cytosol] + ornithine [extracellular]
   Genes: SLC7A6 or SLC7A5

1194. HMR_5860
   histidine [cytosol] + Na+ [extracellular] + phenylalanine [extracellular] => histidine [extracellular] + Na+ [cytosol] + phenylalanine [cytosol]
   Genes: SLC7A6

1195. HMR_5502
   phenylalanine [cytosol] + serine [extracellular] => phenylalanine [extracellular] + serine [cytosol]
   Genes: SLC7A5

1196. HMR_5513
   methionine [cytosol] + phenylalanine [extracellular] => methionine [extracellular] + phenylalanine [cytosol]
   Genes: SLC7A5

1197. HMR_5522
   isoleucine [cytosol] + methionine [extracellular] => isoleucine [extracellular] + methionine [cytosol]
   Genes: SLC7A5

1198. HMR_5815
   isoleucine [extracellular] + Na+ [extracellular] + serine [cytosol] => isoleucine [cytosol] + Na+ [cytosol] + serine [extracellular]
   Genes: SLC7A6

1199. HMR_5092
   isoleucine [cytosol] => isoleucine [extracellular]
   Genes: SLC7A2 or SLC7A5 or SLC36A1 or SLC7A1 or SLC43A1 or SLC7A7 or SLC43A2

1200. HMR_5816
   isoleucine [extracellular] + methionine [cytosol] + Na+ [extracellular] => isoleucine [cytosol] + methionine [extracellular] + Na+ [cytosol]
   Genes: SLC7A6

1201. HMR_5511
   isoleucine [cytosol] + serine [extracellular] => isoleucine [extracellular] + serine [cytosol]
   Genes: SLC7A5

1202. HMR_5817
   isoleucine [extracellular] + Na+ [extracellular] + tryptophan [cytosol] => isoleucine [cytosol] + Na+ [cytosol] + tryptophan [extracellular]
   Genes: SLC7A6

1203. HMR_5532
   isoleucine [cytosol] + tryptophan [extracellular] => isoleucine [extracellular] + tryptophan [cytosol]
   Genes: SLC7A5

1204. HMR_5818
   isoleucine [extracellular] + Na+ [extracellular] + phenylalanine [cytosol] => isoleucine [cytosol] + Na+ [cytosol] + phenylalanine [extracellular]
   Genes: SLC7A6

1205. HMR_5541
   isoleucine [cytosol] + phenylalanine [extracellular] => isoleucine [extracellular] + phenylalanine [cytosol]
   Genes: SLC7A5

1206. HMR_5819
   isoleucine [extracellular] + Na+ [extracellular] + tyrosine [cytosol] => isoleucine [cytosol] + Na+ [cytosol] + tyrosine [extracellular]
   Genes: SLC7A6

1207. HMR_5549
   isoleucine [cytosol] + tyrosine [extracellular] => isoleucine [extracellular] + tyrosine [cytosol]
   Genes: SLC7A5

1208. HMR_5821
   isoleucine [extracellular] + leucine [cytosol] + Na+ [extracellular] => isoleucine [cytosol] + leucine [extracellular] + Na+ [cytosol]
   Genes: SLC7A6

1209. HMR_5562
   isoleucine [cytosol] + leucine [extracellular] => isoleucine [extracellular] + leucine [cytosol]
   Genes: SLC7A5

1210. HMR_5822
   isoleucine [extracellular] + Na+ [extracellular] + proline [cytosol] => isoleucine [cytosol] + Na+ [cytosol] + proline [extracellular]
   Genes: SLC7A6

1211. HMR_5567
   isoleucine [cytosol] + proline [extracellular] => isoleucine [extracellular] + proline [cytosol]
   Genes: SLC7A5

1212. HMR_5824
   isoleucine [extracellular] + Na+ [extracellular] + valine [cytosol] => isoleucine [cytosol] + Na+ [cytosol] + valine [extracellular]
   Genes: SLC7A6

1213. HMR_5574
   isoleucine [cytosol] + valine [extracellular] => isoleucine [extracellular] + valine [cytosol]
   Genes: SLC7A5

1214. HMR_5825
   isoleucine [extracellular] + Na+ [extracellular] + threonine [cytosol] => isoleucine [cytosol] + Na+ [cytosol] + threonine [extracellular]
   Genes: SLC7A6

1215. HMR_5576
   isoleucine [cytosol] + threonine [extracellular] => isoleucine [extracellular] + threonine [cytosol]
   Genes: SLC7A5

1216. HMR_5826
   homoserine [cytosol] + isoleucine [extracellular] + Na+ [extracellular] => homoserine [extracellular] + isoleucine [cytosol] + Na+ [cytosol]
   Genes: SLC7A6

1217. HMR_5901
   citrulline [cytosol] + homoserine [extracellular] + Na+ [extracellular] => citrulline [extracellular] + homoserine [cytosol] + Na+ [cytosol]
   Genes: SLC7A6

1218. HMR_5705
   homoserine [cytosol] + Na+ [extracellular] + tyrosine [extracellular] => homoserine [extracellular] + Na+ [cytosol] + tyrosine [cytosol]
   Genes: SLC7A6

1219. HMR_6379
   homoserine [extracellular] + Na+ [extracellular] => homoserine [cytosol] + Na+ [cytosol]
   Genes: SLC7A2 or SLC7A1

1220. HMR_5735
   homoserine [cytosol] + leucine [extracellular] + Na+ [extracellular] => homoserine [extracellular] + leucine [cytosol] + Na+ [cytosol]
   Genes: SLC7A6

1221. HMR_6383
   H+ [cytosol] + homoserine [extracellular] + Na+ [extracellular] => H+ [extracellular] + homoserine [cytosol] + Na+ [cytosol]
   Genes: SLC7A2 or SLC7A1

1222. HMR_5750
   homoserine [cytosol] + Na+ [extracellular] + proline [extracellular] => homoserine [extracellular] + Na+ [cytosol] + proline [cytosol]
   Genes: SLC7A6

1223. (reversible)
   homoserine [extracellular] => homoserine [cytosol]
   Genes: SLC43A1

1224. HMR_5780
   homoserine [cytosol] + Na+ [extracellular] + valine [extracellular] => homoserine [extracellular] + Na+ [cytosol] + valine [cytosol]
   Genes: SLC7A6

1225. (reversible)
   homoserine [extracellular] + serine [cytosol] => homoserine [cytosol] + serine [extracellular]
   Genes: SLC7A5

1226. HMR_5795
   homoserine [cytosol] + Na+ [extracellular] + threonine [extracellular] => homoserine [extracellular] + Na+ [cytosol] + threonine [cytosol]
   Genes: SLC7A6

1227. (reversible)
   homoserine [extracellular] + methionine [cytosol] => homoserine [cytosol] + methionine [extracellular]
   Genes: SLC7A5

1228. (reversible)
   glycine [extracellular] + homoserine [cytosol] => glycine [cytosol] + homoserine [extracellular]
   Genes: SLC7A5

1229. Transport of Glycine   via Proton Symport, Reversible, Lysosomal (reversible), EC 2.7.1.31
   glycine [cytosol] + H+ [cytosol] => glycine [lysosome] + H+ [lysosome]
   Genes: SLC36A1

1230. HMR_5053
   glycine [lysosome] => glycine [cytosol]
   Genes: SLC36A1

1231. Hydrolysis of Glycylycine for Uptake (reversible) (No1)
   2 glycine [cytosol] + 4.4803e-06 prot_Q96KP4 [extracellular] => H2O [cytosol] + Glycyl-Glycine [cytosol]
   Genes: CNDP2

1232. Hydrolysis of Glycylycine for Uptake (No1)
   H2O [cytosol] + Glycyl-Glycine [cytosol] + 4.4803e-06 prot_Q96KP4 [extracellular] => 2 glycine [cytosol]
   Genes: CNDP2

1233. Hydrolysis of Glycylsarcosine for Uptake (reversible) (No1)
   glycine [cytosol] + sarcosine [cytosol] + 6.6677e-06 prot_O14773 [extracellular] => H2O [cytosol] + Glycylsarcosine [cytosol]
   Genes: TPP1

1234. Hydrolysis of Glycylsarcosine for Uptake (No1)
   H2O [cytosol] + Glycylsarcosine [cytosol] + 6.6677e-06 prot_O14773 [extracellular] => glycine [cytosol] + sarcosine [cytosol]
   Genes: TPP1

1235. Hydrolysis of Glycylproline (reversible) (No1)
   glycine [cytosol] + proline [cytosol] + 4.067e-07 prot_P12955 [extracellular] => H2O [cytosol] + L-Prolinylglycine [cytosol]
   Genes: PEPD

1236. Hydrolysis of Glycylproline (No1)
   H2O [cytosol] + L-Prolinylglycine [cytosol] + 4.067e-07 prot_P12955 [extracellular] => glycine [cytosol] + proline [cytosol]
   Genes: PEPD

1237. Hydrolysis of Glycylleucine (reversible) (arm)
   glycine + leucine => pmet_GLYLEUHYDROc_REV  (cytosol)
   Genes: DPEP1 or CNDP2

1238. Hydrolysis of Glycylleucine (reversible) (No1)
   1.9841e-07 prot_P16444 [extracellular] + pmet_GLYLEUHYDROc_REV [cytosol] => H2O [cytosol] + Glycylleucine [cytosol]
   Genes: DPEP1

1239. Hydrolysis of Glycylleucine (arm)
   H2O + Glycylleucine => pmet_GLYLEUHYDROc  (cytosol)
   Genes: DPEP1 or CNDP2

1240. Hydrolysis of Glycylleucine (No1)
   1.9841e-07 prot_P16444 [extracellular] + pmet_GLYLEUHYDROc [cytosol] => glycine [cytosol] + leucine [cytosol]
   Genes: DPEP1

1241. Hydrolysis of Prolylglycine (reversible) (No1)
   glycine [cytosol] + proline [cytosol] + 4.067e-07 prot_P12955 [extracellular] => H2O [cytosol] + Glycylproline [cytosol]
   Genes: PEPD

1242. Hydrolysis of Prolylglycine (No1)
   H2O [cytosol] + Glycylproline [cytosol] + 4.067e-07 prot_P12955 [extracellular] => glycine [cytosol] + proline [cytosol]
   Genes: PEPD

1243. HMR_5506
   proline [cytosol] + serine [extracellular] => proline [extracellular] + serine [cytosol]
   Genes: SLC7A5

1244. HMR_5517
   methionine [cytosol] + proline [extracellular] => methionine [extracellular] + proline [cytosol]
   Genes: SLC7A5

1245. HMR_5650
   methionine [extracellular] + Na+ [extracellular] + serine [cytosol] => methionine [cytosol] + Na+ [cytosol] + serine [extracellular]
   Genes: SLC7A6 or SLC7A5

1246. HMR_5514
   methionine [cytosol] + tyrosine [extracellular] => methionine [extracellular] + tyrosine [cytosol]
   Genes: SLC7A5

1247. HMR_5651
   methionine [extracellular] + Na+ [extracellular] + tryptophan [cytosol] => methionine [cytosol] + Na+ [cytosol] + tryptophan [extracellular]
   Genes: SLC7A6 or SLC7A5

1248. HMR_5519
   methionine [cytosol] + valine [extracellular] => methionine [extracellular] + valine [cytosol]
   Genes: SLC7A5

1249. HMR_5652
   methionine [extracellular] + Na+ [extracellular] + phenylalanine [cytosol] => methionine [cytosol] + Na+ [cytosol] + phenylalanine [extracellular]
   Genes: SLC7A6 or SLC7A5

1250. HMR_5520
   methionine [cytosol] + threonine [extracellular] => methionine [extracellular] + threonine [cytosol]
   Genes: SLC7A5

1251. HMR_5653
   methionine [extracellular] + Na+ [extracellular] + tyrosine [cytosol] => methionine [cytosol] + Na+ [cytosol] + tyrosine [extracellular]
   Genes: SLC7A6 or SLC7A5

1252. HMR_5635
   methionine [cytosol] + Na+ [extracellular] + serine [extracellular] => methionine [extracellular] + Na+ [cytosol] + serine [cytosol]
   Genes: SLC7A6 or SLC7A5

1253. HMR_5655
   leucine [cytosol] + methionine [extracellular] + Na+ [extracellular] => leucine [extracellular] + methionine [cytosol] + Na+ [cytosol]
   Genes: SLC7A6 or SLC7A5

1254. HMR_5725
   leucine [extracellular] + Na+ [extracellular] + serine [cytosol] => leucine [cytosol] + Na+ [cytosol] + serine [extracellular]
   Genes: SLC7A6

1255. HMR_5505
   leucine [cytosol] + serine [extracellular] => leucine [extracellular] + serine [cytosol]
   Genes: SLC7A5

1256. HMR_5726
   leucine [extracellular] + methionine [cytosol] + Na+ [extracellular] => leucine [cytosol] + methionine [extracellular] + Na+ [cytosol]
   Genes: SLC7A6

1257. HMR_5526
   leucine [cytosol] + tryptophan [extracellular] => leucine [extracellular] + tryptophan [cytosol]
   Genes: SLC7A5

1258. HMR_5727
   leucine [extracellular] + Na+ [extracellular] + tryptophan [cytosol] => leucine [cytosol] + Na+ [cytosol] + tryptophan [extracellular]
   Genes: SLC7A6

1259. HMR_5535
   leucine [cytosol] + phenylalanine [extracellular] => leucine [extracellular] + phenylalanine [cytosol]
   Genes: SLC7A5

1260. HMR_5728
   leucine [extracellular] + Na+ [extracellular] + phenylalanine [cytosol] => leucine [cytosol] + Na+ [cytosol] + phenylalanine [extracellular]
   Genes: SLC7A6

1261. HMR_5543
   leucine [cytosol] + tyrosine [extracellular] => leucine [extracellular] + tyrosine [cytosol]
   Genes: SLC7A5

1262. HMR_5729
   leucine [extracellular] + Na+ [extracellular] + tyrosine [cytosol] => leucine [cytosol] + Na+ [cytosol] + tyrosine [extracellular]
   Genes: SLC7A6

1263. HMR_5557
   leucine [cytosol] + proline [extracellular] => leucine [extracellular] + proline [cytosol]
   Genes: SLC7A5

1264. HMR_5731
   leucine [extracellular] + Na+ [extracellular] + proline [cytosol] => leucine [cytosol] + Na+ [cytosol] + proline [extracellular]
   Genes: SLC7A6

1265. HMR_5559
   leucine [cytosol] + valine [extracellular] => leucine [extracellular] + valine [cytosol]
   Genes: SLC7A5

1266. HMR_5733
   leucine [extracellular] + Na+ [extracellular] + valine [cytosol] => leucine [cytosol] + Na+ [cytosol] + valine [extracellular]
   Genes: SLC7A6

1267. HMR_5560
   leucine [cytosol] + threonine [extracellular] => leucine [extracellular] + threonine [cytosol]
   Genes: SLC7A5

1268. HMR_5734
   leucine [extracellular] + Na+ [extracellular] + threonine [cytosol] => leucine [cytosol] + Na+ [cytosol] + threonine [extracellular]
   Genes: SLC7A6

1269. HMR_5640
   leucine [cytosol] + Na+ [extracellular] + serine [extracellular] => leucine [extracellular] + Na+ [cytosol] + serine [cytosol]
   Genes: SLC7A6 or SLC7A5

1270. HMR_5736
   isoleucine [cytosol] + leucine [extracellular] + Na+ [extracellular] => isoleucine [extracellular] + leucine [cytosol] + Na+ [cytosol]
   Genes: SLC7A6

1271. HMR_5902
   isoleucine [extracellular] + lysine [cytosol] + Na+ [extracellular] => isoleucine [cytosol] + lysine [extracellular] + Na+ [cytosol]
   Genes: SLC7A6

1272. HMR_5646
   isoleucine [cytosol] + Na+ [extracellular] + serine [extracellular] => isoleucine [extracellular] + Na+ [cytosol] + serine [cytosol]
   Genes: SLC7A6 or SLC7A5

1273. HMR_5903
   arginine [cytosol] + isoleucine [extracellular] + Na+ [extracellular] => arginine [extracellular] + isoleucine [cytosol] + Na+ [cytosol]
   Genes: SLC7A6

1274. HMR_5661
   isoleucine [cytosol] + methionine [extracellular] + Na+ [extracellular] => isoleucine [extracellular] + methionine [cytosol] + Na+ [cytosol]
   Genes: SLC7A6 or SLC7A5

1275. HMR_5904
   isoleucine [extracellular] + Na+ [extracellular] + ornithine [cytosol] => isoleucine [cytosol] + Na+ [cytosol] + ornithine [extracellular]
   Genes: SLC7A6

1276. HMR_5676
   isoleucine [cytosol] + Na+ [extracellular] + tryptophan [extracellular] => isoleucine [extracellular] + Na+ [cytosol] + tryptophan [cytosol]
   Genes: SLC7A6 or SLC7A5

1277. HMR_5905
   histidine [cytosol] + isoleucine [extracellular] + Na+ [extracellular] => histidine [extracellular] + isoleucine [cytosol] + Na+ [cytosol]
   Genes: SLC7A6

1278. HMR_5691
   isoleucine [cytosol] + Na+ [extracellular] + phenylalanine [extracellular] => isoleucine [extracellular] + Na+ [cytosol] + phenylalanine [cytosol]
   Genes: SLC7A6

1279. HMR_5906
   citrulline [cytosol] + isoleucine [extracellular] + Na+ [extracellular] => citrulline [extracellular] + isoleucine [cytosol] + Na+ [cytosol]
   Genes: SLC7A6

1280. HMR_5706
   isoleucine [cytosol] + Na+ [extracellular] + tyrosine [extracellular] => isoleucine [extracellular] + Na+ [cytosol] + tyrosine [cytosol]
   Genes: SLC7A6

1281. (reversible)
   isoleucine [extracellular] => isoleucine [cytosol]
   Genes: SLC7A2 or SLC7A5 or SLC36A1 or SLC7A1 or SLC43A1 or SLC7A7 or SLC43A2

1282. HMR_5751
   isoleucine [cytosol] + Na+ [extracellular] + proline [extracellular] => isoleucine [extracellular] + Na+ [cytosol] + proline [cytosol]
   Genes: SLC7A6

1283. (reversible)
   isoleucine [extracellular] + serine [cytosol] => isoleucine [cytosol] + serine [extracellular]
   Genes: SLC7A5

1284. HMR_5781
   isoleucine [cytosol] + Na+ [extracellular] + valine [extracellular] => isoleucine [extracellular] + Na+ [cytosol] + valine [cytosol]
   Genes: SLC7A6

1285. (reversible)
   isoleucine [extracellular] + methionine [cytosol] => isoleucine [cytosol] + methionine [extracellular]
   Genes: SLC7A5

1286. HMR_5796
   isoleucine [cytosol] + Na+ [extracellular] + threonine [extracellular] => isoleucine [extracellular] + Na+ [cytosol] + threonine [cytosol]
   Genes: SLC7A6

1287. (reversible)
   isoleucine [extracellular] + tryptophan [cytosol] => isoleucine [cytosol] + tryptophan [extracellular]
   Genes: SLC7A5

1288. (reversible)
   glycine [extracellular] + isoleucine [cytosol] => glycine [cytosol] + isoleucine [extracellular]
   Genes: SLC7A5

1289. (reversible)
   isoleucine [extracellular] + phenylalanine [cytosol] => isoleucine [cytosol] + phenylalanine [extracellular]
   Genes: SLC7A5

1290. (reversible)
   alanine [extracellular] + isoleucine [cytosol] => alanine [cytosol] + isoleucine [extracellular]
   Genes: SLC7A5

1291. (reversible)
   isoleucine [extracellular] + tyrosine [cytosol] => isoleucine [cytosol] + tyrosine [extracellular]
   Genes: SLC7A5

1292. (reversible)
   glutamine [extracellular] + isoleucine [cytosol] => glutamine [cytosol] + isoleucine [extracellular]
   Genes: SLC7A5

1293. (reversible)
   isoleucine [extracellular] + leucine [cytosol] => isoleucine [cytosol] + leucine [extracellular]
   Genes: SLC7A5

1294. (reversible)
   cysteine [extracellular] + isoleucine [cytosol] => cysteine [cytosol] + isoleucine [extracellular]
   Genes: SLC7A5

1295. (reversible)
   isoleucine [extracellular] + proline [cytosol] => isoleucine [cytosol] + proline [extracellular]
   Genes: SLC7A5

1296. (reversible)
   asparagine [extracellular] + isoleucine [cytosol] => asparagine [cytosol] + isoleucine [extracellular]
   Genes: SLC7A5

1297. (reversible)
   isoleucine [extracellular] + valine [cytosol] => isoleucine [cytosol] + valine [extracellular]
   Genes: SLC7A5

1298. (reversible)
   homoserine [extracellular] + isoleucine [cytosol] => homoserine [cytosol] + isoleucine [extracellular]
   Genes: SLC7A5

1299. (reversible)
   alanine [extracellular] + homoserine [cytosol] => alanine [cytosol] + homoserine [extracellular]
   Genes: SLC7A5

1300. (reversible)
   homoserine [extracellular] + tryptophan [cytosol] => homoserine [cytosol] + tryptophan [extracellular]
   Genes: SLC7A5

1301. (reversible)
   glutamine [extracellular] + homoserine [cytosol] => glutamine [cytosol] + homoserine [extracellular]
   Genes: SLC7A5

1302. (reversible)
   homoserine [extracellular] + phenylalanine [cytosol] => homoserine [cytosol] + phenylalanine [extracellular]
   Genes: SLC7A5

1303. (reversible)
   cysteine [extracellular] + homoserine [cytosol] => cysteine [cytosol] + homoserine [extracellular]
   Genes: SLC7A5

1304. (reversible)
   homoserine [extracellular] + tyrosine [cytosol] => homoserine [cytosol] + tyrosine [extracellular]
   Genes: SLC7A5

1305. (reversible)
   asparagine [extracellular] + homoserine [cytosol] => asparagine [cytosol] + homoserine [extracellular]
   Genes: SLC7A5

1306. (reversible)
   homoserine [extracellular] + leucine [cytosol] => homoserine [cytosol] + leucine [extracellular]
   Genes: SLC7A5

1307. HMR_5872
   leucine [extracellular] + lysine [cytosol] + Na+ [extracellular] => leucine [cytosol] + lysine [extracellular] + Na+ [cytosol]
   Genes: SLC7A6

1308. HMR_5670
   leucine [cytosol] + Na+ [extracellular] + tryptophan [extracellular] => leucine [extracellular] + Na+ [cytosol] + tryptophan [cytosol]
   Genes: SLC7A6 or SLC7A5

1309. HMR_5873
   arginine [cytosol] + leucine [extracellular] + Na+ [extracellular] => arginine [extracellular] + leucine [cytosol] + Na+ [cytosol]
   Genes: SLC7A6 or SLC7A7 or SLC3A2

1310. HMR_5685
   leucine [cytosol] + Na+ [extracellular] + phenylalanine [extracellular] => leucine [extracellular] + Na+ [cytosol] + phenylalanine [cytosol]
   Genes: SLC7A6

1311. HMR_5874
   leucine [extracellular] + Na+ [extracellular] + ornithine [cytosol] => leucine [cytosol] + Na+ [cytosol] + ornithine [extracellular]
   Genes: SLC7A6

1312. HMR_5700
   leucine [cytosol] + Na+ [extracellular] + tyrosine [extracellular] => leucine [extracellular] + Na+ [cytosol] + tyrosine [cytosol]
   Genes: SLC7A6

1313. HMR_5875
   histidine [cytosol] + leucine [extracellular] + Na+ [extracellular] => histidine [extracellular] + leucine [cytosol] + Na+ [cytosol]
   Genes: SLC7A6

1314. HMR_5746
   leucine [cytosol] + Na+ [extracellular] + proline [extracellular] => leucine [extracellular] + Na+ [cytosol] + proline [cytosol]
   Genes: SLC7A6

1315. HMR_5876
   citrulline [cytosol] + leucine [extracellular] + Na+ [extracellular] => citrulline [extracellular] + leucine [cytosol] + Na+ [cytosol]
   Genes: SLC7A6

1316. HMR_5776
   leucine [cytosol] + Na+ [extracellular] + valine [extracellular] => leucine [extracellular] + Na+ [cytosol] + valine [cytosol]
   Genes: SLC7A6

1317. Transport of Leucine by Y+Lat1 Or Y+Lat2 with Symporter of H
   arginine [cytosol] + H+ [extracellular] + leucine [extracellular] => arginine [extracellular] + H+ [cytosol] + leucine [cytosol]
   Genes: (SLC7A6 and SLC3A2) or (SLC7A7 and SLC3A2)

1318. HMR_5791
   leucine [cytosol] + Na+ [extracellular] + threonine [extracellular] => leucine [extracellular] + Na+ [cytosol] + threonine [cytosol]
   Genes: SLC7A6

1319. (reversible)
   leucine [extracellular] => leucine [cytosol]
   Genes: SLC7A2 or SLC7A5 or SLC36A1 or SLC7A1 or SLC43A1 or SLC7A7 or SLC43A2

1320. Transport of 3, 4-Dihydroxy-L-Phenylalanine by Lat1 in Association with 4F2Hc, Across the Apical Surface of the Membranes
   L-dopa [extracellular] + leucine [cytosol] => L-dopa [cytosol] + leucine [extracellular]
   Genes: SLC7A5 and SLC3A2

1321. (reversible)
   leucine [extracellular] + serine [cytosol] => leucine [cytosol] + serine [extracellular]
   Genes: SLC7A5

1322. Transport of L-Kynurenine, EC 5.1.3.1
   leucine [cytosol] + kynurenine [extracellular] => kynurenine [cytosol] + leucine [extracellular]
   Genes: SLC43A1

1323. Transport of L-Kynurenine (reversible)
   kynurenine [cytosol] => kynurenine [extracellular]
   Genes: SLC43A1 or SLC43A2

1324. Transport of L-Kynurenine
   kynurenine [extracellular] => kynurenine [cytosol]
   Genes: SLC43A1 or SLC43A2

1325. Transport of L-Kynurenine (reversible), EC 5.1.3.1
   kynurenine [cytosol] + leucine [extracellular] => leucine [cytosol] + kynurenine [extracellular]
   Genes: SLC43A1

1326. (reversible)
   glycine [extracellular] + leucine [cytosol] => glycine [cytosol] + leucine [extracellular]
   Genes: SLC7A5

1327. (reversible)
   leucine [extracellular] + methionine [cytosol] => leucine [cytosol] + methionine [extracellular]
   Genes: SLC7A5 and SLC3A2

1328. (reversible)
   alanine [extracellular] + leucine [cytosol] => alanine [cytosol] + leucine [extracellular]
   Genes: SLC7A5

1329. (reversible)
   leucine [extracellular] + tryptophan [cytosol] => leucine [cytosol] + tryptophan [extracellular]
   Genes: SLC7A5

1330. (reversible)
   glutamine [extracellular] + leucine [cytosol] => glutamine [cytosol] + leucine [extracellular]
   Genes: SLC7A5

1331. (reversible)
   leucine [extracellular] + phenylalanine [cytosol] => leucine [cytosol] + phenylalanine [extracellular]
   Genes: SLC7A5

1332. (reversible)
   asparagine [extracellular] + leucine [cytosol] => asparagine [cytosol] + leucine [extracellular]
   Genes: SLC7A5

1333. (reversible)
   leucine [extracellular] + tyrosine [cytosol] => leucine [cytosol] + tyrosine [extracellular]
   Genes: SLC7A5

1334. Hydrolysis of Leucylleucine (reversible) (No1)
   2 leucine [cytosol] + 8.8146e-07 prot_P28838 [extracellular] => H2O [cytosol] + Leucylleucine [cytosol]
   Genes: LAP3

1335. Hydrolysis of Leucylleucine (No1)
   H2O [cytosol] + Leucylleucine [cytosol] + 8.8146e-07 prot_P28838 [extracellular] => 2 leucine [cytosol]
   Genes: LAP3

1336. HMR_5524
   tryptophan [cytosol] + tyrosine [extracellular] => tryptophan [extracellular] + tyrosine [cytosol]
   Genes: SLC7A5

1337. HMR_5523
   phenylalanine [cytosol] + tryptophan [extracellular] => phenylalanine [extracellular] + tryptophan [cytosol]
   Genes: SLC7A5

1338. HMR_5680
   Na+ [extracellular] + phenylalanine [extracellular] + serine [cytosol] => Na+ [cytosol] + phenylalanine [cytosol] + serine [extracellular]
   Genes: SLC7A6

1339. HMR_5533
   phenylalanine [cytosol] + tyrosine [extracellular] => phenylalanine [extracellular] + tyrosine [cytosol]
   Genes: SLC7A5

1340. HMR_5681
   methionine [cytosol] + Na+ [extracellular] + phenylalanine [extracellular] => methionine [extracellular] + Na+ [cytosol] + phenylalanine [cytosol]
   Genes: SLC7A6

1341. HMR_5656
   methionine [extracellular] + Na+ [extracellular] + proline [cytosol] => methionine [cytosol] + Na+ [cytosol] + proline [extracellular]
   Genes: SLC7A6 or SLC7A5

1342. HMR_5666
   methionine [cytosol] + Na+ [extracellular] + tryptophan [extracellular] => methionine [extracellular] + Na+ [cytosol] + tryptophan [cytosol]
   Genes: SLC7A6 or SLC7A5

1343. HMR_5658
   methionine [extracellular] + Na+ [extracellular] + valine [cytosol] => methionine [cytosol] + Na+ [cytosol] + valine [extracellular]
   Genes: SLC7A6 or SLC7A5

1344. HMR_5696
   methionine [cytosol] + Na+ [extracellular] + tyrosine [extracellular] => methionine [extracellular] + Na+ [cytosol] + tyrosine [cytosol]
   Genes: SLC7A6

1345. HMR_5659
   methionine [extracellular] + Na+ [extracellular] + threonine [cytosol] => methionine [cytosol] + Na+ [cytosol] + threonine [extracellular]
   Genes: SLC7A6 or SLC7A5

1346. HMR_5741
   methionine [cytosol] + Na+ [extracellular] + proline [extracellular] => methionine [extracellular] + Na+ [cytosol] + proline [cytosol]
   Genes: SLC7A6

1347. HMR_5847
   lysine [cytosol] + methionine [extracellular] + Na+ [extracellular] => lysine [extracellular] + methionine [cytosol] + Na+ [cytosol]
   Genes: SLC7A6

1348. HMR_5071
   lysine [extracellular] => lysine [cytosol]
   Genes: SLC7A2 or SLC7A1

1349. HMR_5579
   lysine [cytosol] + ornithine [extracellular] => lysine [extracellular] + ornithine [cytosol]
   Genes: SLC7A6 or SLC7A5

1350. HMR_8917
   lysine [extracellular] + Na+ [extracellular] => lysine [cytosol] + Na+ [cytosol]
   Genes: SLC22A5

1351. HMR_5842
   lysine [cytosol] + Na+ [extracellular] + serine [extracellular] => lysine [extracellular] + Na+ [cytosol] + serine [cytosol]
   Genes: SLC7A6 or SLC3A1 or SLC7A7

1352. (reversible)
   lysine [extracellular] + ornithine [cytosol] => lysine [cytosol] + ornithine [extracellular]
   Genes: SLC7A6 or SLC7A5

1353. HMR_5852
   lysine [cytosol] + Na+ [extracellular] + tryptophan [extracellular] => lysine [extracellular] + Na+ [cytosol] + tryptophan [cytosol]
   Genes: SLC7A6

1354. HMR_5080
   tryptophan [cytosol] => tryptophan [extracellular]
   Genes: SLC7A2 or SLC7A5 or SLC36A1 or SLC7A1 or SLC43A1 or SLC7A7 or SLC43A2

1355. HMR_5527
   proline [cytosol] + tryptophan [extracellular] => proline [extracellular] + tryptophan [cytosol]
   Genes: SLC7A5

1356. HMR_5536
   phenylalanine [cytosol] + proline [extracellular] => phenylalanine [extracellular] + proline [cytosol]
   Genes: SLC7A5

1357. HMR_5682
   Na+ [extracellular] + phenylalanine [extracellular] + tryptophan [cytosol] => Na+ [cytosol] + phenylalanine [cytosol] + tryptophan [extracellular]
   Genes: SLC7A6

1358. HMR_5538
   phenylalanine [cytosol] + valine [extracellular] => phenylalanine [extracellular] + valine [cytosol]
   Genes: SLC7A5

1359. HMR_5683
   Na+ [extracellular] + phenylalanine [extracellular] + tyrosine [cytosol] => Na+ [cytosol] + phenylalanine [cytosol] + tyrosine [extracellular]
   Genes: SLC7A6

1360. HMR_5539
   phenylalanine [cytosol] + threonine [extracellular] => phenylalanine [extracellular] + threonine [cytosol]
   Genes: SLC7A5

1361. HMR_5686
   Na+ [extracellular] + phenylalanine [extracellular] + proline [cytosol] => Na+ [cytosol] + phenylalanine [cytosol] + proline [extracellular]
   Genes: SLC7A6

1362. HMR_5637
   Na+ [extracellular] + phenylalanine [cytosol] + serine [extracellular] => Na+ [cytosol] + phenylalanine [extracellular] + serine [cytosol]
   Genes: SLC7A6 or SLC7A5

1363. HMR_5688
   Na+ [extracellular] + phenylalanine [extracellular] + valine [cytosol] => Na+ [cytosol] + phenylalanine [cytosol] + valine [extracellular]
   Genes: SLC7A6

1364. HMR_5667
   Na+ [extracellular] + phenylalanine [cytosol] + tryptophan [extracellular] => Na+ [cytosol] + phenylalanine [extracellular] + tryptophan [cytosol]
   Genes: SLC7A6 or SLC7A5

1365. HMR_5689
   Na+ [extracellular] + phenylalanine [extracellular] + threonine [cytosol] => Na+ [cytosol] + phenylalanine [cytosol] + threonine [extracellular]
   Genes: SLC7A6

1366. HMR_5698
   Na+ [extracellular] + phenylalanine [cytosol] + tyrosine [extracellular] => Na+ [cytosol] + phenylalanine [extracellular] + tyrosine [cytosol]
   Genes: SLC7A6

1367. HMR_5857
   lysine [cytosol] + Na+ [extracellular] + phenylalanine [extracellular] => lysine [extracellular] + Na+ [cytosol] + phenylalanine [cytosol]
   Genes: SLC7A6

1368. HMR_5743
   Na+ [extracellular] + phenylalanine [cytosol] + proline [extracellular] => Na+ [cytosol] + phenylalanine [extracellular] + proline [cytosol]
   Genes: SLC7A6

1369. HMR_5858
   arginine [cytosol] + Na+ [extracellular] + phenylalanine [extracellular] => arginine [extracellular] + Na+ [cytosol] + phenylalanine [cytosol]
   Genes: SLC7A6

1370. HMR_5773
   Na+ [extracellular] + phenylalanine [cytosol] + valine [extracellular] => Na+ [cytosol] + phenylalanine [extracellular] + valine [cytosol]
   Genes: SLC7A6

Subsystem: Transport reactions